A KEGG organism pathway
Organism: Lactiplantibacillus plantarum subsp. plantarum P-8 (Prokaryotes > Bacteria > Bacilli > Lactiplantibacillus)
Genes are placed on KEGG's reference pathway by orthology. The organism may not use every step.

Reactions
Protoporphyrin => Heme. Protoporphyrin + Fe2+ <=> Heme + 2 H+ (R00310, EC 4.98.1.1). Catalysed by protoporphyrin/coproporphyrin ferrochelatase: LBP_cg0990.
Coproporphyrin III => Fe-coproporphyrin III. Fe-coproporphyrin III + 2 H+ <=> Coproporphyrin III + Fe2+ (R11329, EC 4.99.1.9). Catalysed by protoporphyrin/coproporphyrin ferrochelatase: LBP_cg0990.

The pathway described above: Porphyrin metabolism - Lactiplantibacillus plantarum subsp. plantarum P-8
KEGG pathway lpr00860
Class: Metabolism > Metabolism of cofactors and vitamins
